One subsystem of Rectum.out.p_ctg.gfa.seq.fa.len.circular.fa.122 (ParkinsonLab/ChickenGIT_modeling), a genome-scale metabolic model of an organism or community that the file does not name: 6 reactions and 1 gene.

1. Dodecanoyl-[acyl-carrier-protein] hydrolase, EC 3.1.2.21
   H2O + Dodecanoyl-ACP => H+ + ACP + ddca  (cytosol)
   Genes: Rectum_out_p_ctg_gfa_seq_fa_len_circular_729033_731339

2. fatty-acyl-ACP hydrolase, EC 3.1.2.14
   H2O + Decanoyl-ACP => H+ + ACP + Decanoate  (cytosol)

3. fatty-acyl-ACP hydrolase, EC 3.1.2.14
   H2O + Myristoyl-ACP => H+ + ACP + Myristic acid  (cytosol)

4. fatty-acyl-ACP hydrolase, EC 3.1.2.14
   H2O + Octanoyl-ACP => H+ + ACP + octanoate  (cytosol)

5. fatty-acyl-ACP hydrolase, EC 3.1.2.14
   H2O + Octadecanoyl-ACP => H+ + ACP + ocdca  (cytosol)

6. RXN-9548, EC 3.1.2.14
   H2O + Stearoyl-[acyl-carrier protein] => H+ + ACP + ocdca  (cytosol)

Subsystem: bacterial bioluminescence